Eggerthella lenta A2 (maitevs/proyecto_redes): COA SYNTHESIS
Organism: Eggerthella lenta
4 reactions and 8 genes.
The model file names no subsystems; reactions are grouped by the subsystem or pathway that their identifiers have in BiGG, VMH, KEGG or MetaCyc, so a group may be only a fragment of its pathway.

reaction | equation | compartment | EC | gene rule | PMID
2 dehydropantoate 2 reductase | 2-Dehydropantoate + H+ + NADPH <-> NADP+ + (R)-Pantoate | cytosol | - | Eggerthella_lenta_A2_CDS_1762_CDS or Eggerthella_lenta_A2_CDS_1762 | -
Phosphopantetheine Adenylyltransferase (Ec 2.7.7.3) | ATP-energy + H+ + Pantetheine 4-phosphate -> Dephospho-CoA + Diphosphate | cytosol | - | Eggerthella_lenta_A2_CDS_1275 or Eggerthella_lenta_A2_CDS_1275_CDS | -
(R)-4-Phosphopantothenate:L-Cysteine Ligase Ec:6.3.2.5 | D-4-Phosphopantothenate + CTP + L-cysteine -> N-((R)-4-Phosphopantothenoyl)-L-cysteine + CMP + H+ + Diphosphate | cytosol | - | Eggerthella_lenta_A2_CDS_1452_CDS or Eggerthella_lenta_A2_CDS_1452 | -
2 dehydropantoate formaldehyde lyase 3 methyl 2 oxobutanoate forming | 2-Dehydropantoate <-> 3-methyl-2-oxobutanoate + Formaldehyde | cytosol | - | Eggerthella_lenta_A2_CDS_2340_CDS or Eggerthella_lenta_A2_CDS_2340 | -